AGORA2 Bacillus atrophaeus 1942: Beta-alanine metabolism
Organism: Bacillus atrophaeus 1942
9 reactions and 21 genes.

reaction | equation | compartment | EC | gene rule | PMID
3-Hydroxyisobutyryl-Coenzyme A Hydrolase | 3-hydroxypropanoyl-CoA(4-) + H2O → 3-hydroxypropionate + CoA + H+ | cytosol | 3.1.2.4 | BATR1942_RS02785 or WP_003327702.1 or BATR1942_RS02780 | -
Aminobutyraldehyde Dehydrogenase | 4-Aminobutanal + H2O + NAD+ → 4-Aminobutanoate + 2 H+ + NADH | cytosol | 1.2.1.-, 1.2.1.19, 1.2.1.3 | (BATR1942_RS16180 or WP_003326192.1 or WP_003328354.1 or BATR1942_RS01215 or WP_003327962.1 or BATR1942_RS07875 or BATR1942_RS17175 or WP_003326441.1) or (BATR1942_RS05975 or WP_003328886.1) | -
4-Aminobutyraldehyde:nad[c]+ oxidoreductase | 4-Aminobutanal + H2O + NADP+ ⇌ 4-Aminobutanoate + 2 H+ + NADPH | cytosol | 1.2.1.3 | WP_003326441.1 or BATR1942_RS17175 or WP_003327962.1 or BATR1942_RS07875 or WP_003326192.1 or BATR1942_RS01215 or WP_003328354.1 or BATR1942_RS16180 | -
Aspartate 1-Decarboxylase | L-aspartate + H+ → beta-alanine + CO2 | cytosol | 4.1.1.11, 4.1.1.15 | 720555.4.1835.peg | -
B-alanine-pyruvate aminotransferase | beta-alanine + Pyruvate ⇌ L-alanine + 3-oxopropanoate | cytosol | 2.6.1.18 | WP_003327785.1 | -
N-(D-1-carboxyethyl)-beta-alanine:NAD+ oxidoreductase(beta-alanine-forming) | beta-Alanopine + H2O + NAD+ ⇌ beta-alanine + H+ + NADH + Pyruvate | cytosol | - | BATR1942_RS08260 or WP_003325705.1 | -
N-Acetyl-beta-alanine amidohydrolase | H2O + N-Acetyl-beta-alanine ⇌ Acetate + beta-alanine | cytosol | - | WP_003326767.1 or BATR1942_RS14760 | -
beta-Alanyl-CoA cmmonia-lyase | beta-Alanyl-CoA ⇌ H+ + Ammonium + acryloyl-CoA(4-) | cytosol | - | WP_003325089.1 or BATR1942_RS11840 | -
Beta-Aminopropion Aldehyde:NAD+ Oxidoreductase | beta-Aminopropion aldehyde + H2O + NAD+ → beta-alanine + 2 H+ + NADH | cytosol | - | BATR1942_RS16180 or WP_003326192.1 or WP_003328354.1 or BATR1942_RS01215 or WP_003327962.1 or BATR1942_RS17175 or BATR1942_RS07875 or WP_003326441.1 | -

Genes: BATR1942_RS02785, WP_003327702.1, BATR1942_RS02780, BATR1942_RS16180, WP_003326192.1, WP_003328354.1, BATR1942_RS01215, WP_003327962.1, BATR1942_RS07875, BATR1942_RS17175, WP_003326441.1, BATR1942_RS05975, WP_003328886.1, WP_003327785.1, 720555.4.1835.peg, WP_003325089.1, BATR1942_RS11840, BATR1942_RS08260, WP_003325705.1, WP_003326767.1, BATR1942_RS14760